Biosynthesis of secondary metabolites - Corynebacterium sphenisci (part 2 of 2)
KEGG pathway csph01110
Organism: Corynebacterium sphenisci (Prokaryotes > Bacteria > Actinomycetota > Corynebacterium)
Genes are placed on KEGG's reference pathway by orthology. The organism may not use every step.

[Further reactions]
- Malonyl-CoA <=> Dodecanoyl-[acyl-carrier protein]. Malonyl-CoA + Acetyl-CoA <=> Dodecanoyl-[acyl-carrier protein] (R11671). Catalysed by 3-oxoacyl-[acyl-carrier protein] reductase: CSPHI_10195.
- Pyruvate <=> Phosphoenolpyruvate. ATP + Pyruvate <=> ADP + Phosphoenolpyruvate (R00200, EC 2.7.1.40). Catalysed by pyruvate kinase: CSPHI_07450, CSPHI_11810.
- Pyruvate <=> Acetyl-CoA. Pyruvate + CoA + NAD+ <=> Acetyl-CoA + CO2 + NADH + H+ (R00209, EC 1.2.1.104). Catalysed by dihydrolipoyl dehydrogenase: CSPHI_00975; pyruvate dehydrogenase E2 component (dihydrolipoyllysine-residue acetyltransferase): CSPHI_08070.
- Oxaloacetate <=> Phosphoenolpyruvate. GTP + Oxaloacetate <=> GDP + Phosphoenolpyruvate + CO2 (R00431, EC 4.1.1.32). Catalysed by phosphoenolpyruvate carboxykinase (GTP): CSPHI_11215, CSPHI_11565.
- Oxaloacetate <=> Phosphoenolpyruvate. ITP + Oxaloacetate <=> IDP + Phosphoenolpyruvate + CO2 (R00726, EC 4.1.1.32). Catalysed by phosphoenolpyruvate carboxykinase (GTP): CSPHI_11215, CSPHI_11565.
- L-Tyrosine <=> 3-(4-Hydroxyphenyl)pyruvate. L-Tyrosine + 2-Oxoglutarate <=> 3-(4-Hydroxyphenyl)pyruvate + L-Glutamate (R00734, EC 2.6.1.9). Catalysed by histidinol-phosphate aminotransferase: CSPHI_00450.
- Isopentenyl diphosphate + Geranyl diphosphate <=> 2-cis,6-trans-Farnesyl diphosphate. Geranyl diphosphate + Isopentenyl diphosphate <=> 2-cis,6-trans-Farnesyl diphosphate + Diphosphate (R08528, EC 2.5.1.68). Catalysed by short-chain Z-isoprenyl diphosphate synthase: CSPHI_08995.
- Dimethylallyl diphosphate <=> tRNA containing 6-isopentenyladenosine. Dimethylallyl diphosphate + tRNA adenine <=> Diphosphate + tRNA containing 6-isopentenyladenosine (R01122, EC 2.5.1.75). Catalysed by tRNA dimethylallyltransferase: CSPHI_05650.
- (2S,3S)-2,3-Dihydro-2,3-dihydroxybenzoate <=> 2,3-Dihydroxybenzoate. (2S,3S)-2,3-Dihydro-2,3-dihydroxybenzoate + NAD+ <=> 2,3-Dihydroxybenzoate + NADH + H+ (R01505, EC 1.3.1.28). Catalysed by 2,3-dihydro-2,3-dihydroxybenzoate dehydrogenase: CSPHI_01600.
- 2,3-Dihydroxybenzoate <=> Enterochelin. 6 ATP + 3 2,3-Dihydroxybenzoate + 3 L-Serine <=> Enterochelin + 6 AMP + 6 Diphosphate (R07644, EC 6.3.2.14). Catalysed by enterobactin synthetase component D / holo-[acyl-carrier protein] synthase: CSPHI_05485; 2,3-dihydroxybenzoate---[aryl-carrier protein] ligase: entE (CSPHI_01605).
- L-Valine <=> 3-Methyl-2-oxobutanoic acid. L-Valine + Pyruvate <=> 3-Methyl-2-oxobutanoic acid + L-Alanine (R01215, EC 2.6.1.66). Catalysed by alanine-synthesizing transaminase: CSPHI_11395.
- 2-Oxoglutarate <=> Succinyl-CoA. 2-Oxoglutarate + CoA + NAD+ <=> Succinyl-CoA + CO2 + NADH + H+ (R08549, EC 1.2.1.105). Catalysed by dihydrolipoyl dehydrogenase: CSPHI_00975; multifunctional 2-oxoglutarate metabolism enzyme: kgd (CSPHI_04070).
- L-Glutamate <=> 2-Oxoglutarate. 2 L-Glutamate + NADP+ <=> L-Glutamine + 2-Oxoglutarate + NADPH + H+ (R00114, EC 1.4.1.13). Catalysed by glutamate synthase (NADPH) large chain: CSPHI_00310; glutamate synthase (NADPH) small chain: gltD (CSPHI_00315).
- L-Glutamate <=> L-Glutamyl 5-phosphate. ATP + L-Glutamate <=> ADP + L-Glutamyl 5-phosphate (R00239, EC 2.7.2.11). Catalysed by glutamate 5-kinase: CSPHI_03320.
- L-Glutamate <=> N-Acetyl-L-glutamate. Acetyl-CoA + L-Glutamate <=> CoA + N-Acetyl-L-glutamate (R00259, EC 2.3.1.1). Catalysed by glutamate N-acetyltransferase / amino-acid N-acetyltransferase: CSPHI_07170; N-acetylglutamate synthase: CSPHI_10975.
- N-Acetyl-L-glutamate <=> N-Acetyl-L-glutamate 5-phosphate. ATP + N-Acetyl-L-glutamate <=> ADP + N-Acetyl-L-glutamate 5-phosphate (R02649, EC 2.7.2.8). Catalysed by acetylglutamate kinase: CSPHI_07165.
- Uroporphyrinogen I <=> Coproporphyrinogen I. Uroporphyrinogen I <=> Coproporphyrinogen I + 4 CO2 (R04972, EC 4.1.1.37). Catalysed by uroporphyrinogen decarboxylase: CSPHI_05945.
- Coproporphyrinogen III <=> Coproporphyrin III. Coproporphyrinogen III + 3 Oxygen <=> Coproporphyrin III + 3 Hydrogen peroxide (R04178, EC 1.3.3.15). Catalysed by protoporphyrinogen/coproporphyrinogen III oxidase: CSPHI_05950.
- Protoporphyrin <=> Magnesium protoporphyrin. ATP + Protoporphyrin + Magnesium cation + H2O <=> ADP + Orthophosphate + Magnesium protoporphyrin + 2 H+ (R03877, EC 6.6.1.1). Catalysed by magnesium chelatase subunit I: CSPHI_05405.
- Heme <=> Heme O. Heme + H2O + trans,trans-Farnesyl diphosphate <=> Heme O + Diphosphate (R07411, EC 2.5.1.141). Catalysed by heme o synthase: CSPHI_06420.
- Heme O <=> Heme A. Heme O + H2O + 2 Acceptor <=> Heme A + 2 Reduced acceptor (R07412, EC 1.17.99.9). Catalysed by heme a synthase: CSPHI_06430.
- Heme <=> Biliverdin. Heme + 6 Reduced ferredoxin + 3 Oxygen + 6 H+ <=> Biliverdin + Fe2+ + CO + 6 Oxidized ferredoxin + 3 H2O (R11579, EC 1.14.15.20). Catalysed by heme oxygenase (biliverdin-producing, ferredoxin): CSPHI_08740.
- 3-Phospho-D-glycerate <=> 3-Phospho-D-glyceroyl phosphate. ATP + 3-Phospho-D-glycerate <=> ADP + 3-Phospho-D-glyceroyl phosphate (R01512, EC 2.7.2.3). Catalysed by phosphoglycerate kinase: pgk (CSPHI_06375).
- 3-Phospho-D-glycerate <=> 3-Phosphonooxypyruvate. 3-Phospho-D-glycerate + NAD+ <=> 3-Phosphonooxypyruvate + NADH + H+ (R01513, EC 1.1.1.95). Catalysed by D-3-phosphoglycerate dehydrogenase / 2-oxoglutarate reductase: CSPHI_04615.
- L-Serine <=> Pyruvate. L-Serine <=> Pyruvate + Ammonia (R00220, EC 4.3.1.17, 4.3.1.19). Catalysed by L-serine dehydratase: CSPHI_06140; threonine dehydratase: CSPHI_07715.
- L-Serine <=> O-Phospho-L-serine. O-Phospho-L-serine + H2O <=> L-Serine + Orthophosphate (R00582, EC 3.1.3.3). Catalysed by phosphoserine phosphatase: CSPHI_02935.
- O-Phospho-L-serine <=> 3-Phosphonooxypyruvate. O-Phospho-L-serine + 2-Oxoglutarate <=> 3-Phosphonooxypyruvate + L-Glutamate (R04173, EC 2.6.1.52). Catalysed by phosphoserine aminotransferase: CSPHI_09805.
- L-Cystathionine <=> L-Homocysteine. L-Cystathionine + H2O <=> L-Homocysteine + Ammonia + Pyruvate (R01286, EC 4.4.1.13). Catalysed by cysteine-S-conjugate beta-lyase: CSPHI_08710.
- L-Homocysteine <=> L-Methionine. 5-Methyltetrahydrofolate + L-Homocysteine <=> Tetrahydrofolate + L-Methionine (R00946, EC 2.1.1.13). Catalysed by 5-methyltetrahydrofolate--homocysteine methyltransferase: CSPHI_06650.
- 2-Oxo-5-methylthiopentanoic acid <=> Homomethionine. 2-Oxo-5-methylthiopentanoic acid + L-Amino acid <=> Homomethionine + 2-Oxo acid (R08622, EC 2.6.1.-). Catalysed by branched-chain amino acid aminotransferase: CSPHI_08060.
- L-Homocysteine <=> L-Methionine. 5-Methyltetrahydropteroyltri-L-glutamate + L-Homocysteine <=> Tetrahydropteroyltri-L-glutamate + L-Methionine (R04405, EC 2.1.1.14). Catalysed by 5-methyltetrahydropteroyltriglutamate--homocysteine methyltransferase: CSPHI_08175.
- D-Glycerate <=> 2-Phospho-D-glycerate. D-Glycerate + ATP <=> 2-Phospho-D-glycerate + ADP (R08572, EC 2.7.1.165). Catalysed by glycerate 2-kinase: CSPHI_07340.
- 2-Phospho-D-glycerate <=> Phosphoenolpyruvate. 2-Phospho-D-glycerate <=> Phosphoenolpyruvate + H2O (R00658, EC 4.2.1.11). Catalysed by enolase 1/2/3: eno (CSPHI_09075).
- 2-Phospho-D-glycerate <=> 3-Phospho-D-glycerate (R01518, EC 5.4.2.11). Catalysed by 2,3-bisphosphoglycerate-dependent phosphoglycerate mutase: gpmA (CSPHI_01100).
- Ammonia <=> L-Glutamine. L-Glutamine + H2O <=> L-Glutamate + Ammonia (R00256, EC 3.5.1.2, 6.3.5.5). Catalysed by carbamoyl-phosphate synthase large subunit: carB; carbamoyl-phosphate synthase small subunit: CSPHI_06260; phosphoribosylformylglycinamidine synthase subunit PurQ / glutaminase: CSPHI_10140.
- L-Proline <=> (S)-1-Pyrroline-5-carboxylate. L-Proline + NAD+ <=> (S)-1-Pyrroline-5-carboxylate + NADH + H+ (R01248, EC 1.5.1.2). Catalysed by pyrroline-5-carboxylate reductase: CSPHI_01130.
- L-Proline <=> (S)-1-Pyrroline-5-carboxylate. L-Proline + NADP+ <=> (S)-1-Pyrroline-5-carboxylate + NADPH + H+ (R01251, EC 1.5.1.2). Catalysed by pyrroline-5-carboxylate reductase: CSPHI_01130.
- ATP + Glycerol <=> ADP + sn-Glycerol 3-phosphate (R00847, EC 2.7.1.30). Catalysed by glycerol kinase: glpK (CSPHI_09670).
- Links sn-Glycerol 3-phosphate and Glycerol. sn-Glycerol 3-phosphate + H2O <=> Glycerol + Orthophosphate (R00841, EC 3.1.3.21). Catalysed by glycerol-1-phosphatase: CSPHI_07095.
- Phosphatidate <=> CDP-diacylglycerol. CTP + Phosphatidate <=> Diphosphate + CDP-diacylglycerol (R01799, EC 2.7.7.41). Catalysed by phosphatidate cytidylyltransferase: CSPHI_05350.
- Phosphatidate <=> 1-Acyl-sn-glycerol 3-phosphate. Phosphatidate + CoA <=> 1-Acyl-sn-glycerol 3-phosphate + Acyl-CoA (R02241, EC 2.3.1.51). Catalysed by 1-acyl-sn-glycerol-3-phosphate acyltransferase: CSPHI_07950.
- 1,2-Diacyl-sn-glycerol <=> Phosphatidate. ATP + 1,2-Diacyl-sn-glycerol <=> ADP + Phosphatidate (R02240, EC 2.7.1.107). Catalysed by diacylglycerol kinase (ATP): CSPHI_08695.
- Links Triacylglycerol and 1,2-Diacyl-sn-glycerol. Triacylglycerol + CoA <=> 1,2-Diacyl-sn-glycerol + Acyl-CoA (R02251, EC 2.3.1.20). Catalysed by diacylglycerol O-acyltransferase / trehalose O-mycolyltransferase / mycolyltransferase Ag85: CSPHI_11670.
- ADP <=> ATP. ATP + NDP <=> ADP + Nucleoside triphosphate (R00331, EC 2.7.4.6). Catalysed by nucleoside-diphosphate kinase: CSPHI_03290.
- L-Glutamate 5-semialdehyde <=> L-Glutamyl 5-phosphate. L-Glutamate 5-semialdehyde + Orthophosphate + NADP+ <=> L-Glutamyl 5-phosphate + NADPH + H+ (R03313, EC 1.2.1.41). Catalysed by glutamate-5-semialdehyde dehydrogenase: CSPHI_03335.
- N-Acetyl-L-glutamate 5-semialdehyde <=> N-Acetyl-L-glutamate 5-phosphate. N-Acetyl-L-glutamate 5-semialdehyde + Orthophosphate + NADP+ <=> N-Acetyl-L-glutamate 5-phosphate + NADPH + H+ (R03443, EC 1.2.1.38). Catalysed by N-acetyl-gamma-glutamyl-phosphate reductase: CSPHI_07175.
- sn-Glycerol 3-phosphate <=> Glycerone phosphate. sn-Glycerol 3-phosphate + NAD+ <=> Glycerone phosphate + NADH + H+ (R00842, EC 1.1.1.94). Catalysed by glycerol-3-phosphate dehydrogenase (NAD(P)+): CSPHI_04775.
- sn-Glycerol 3-phosphate <=> Glycerone phosphate. sn-Glycerol 3-phosphate + NADP+ <=> Glycerone phosphate + NADPH + H+ (R00844, EC 1.1.1.94). Catalysed by glycerol-3-phosphate dehydrogenase (NAD(P)+): CSPHI_04775.
- sn-Glycerol 3-phosphate <=> Glycerone phosphate. sn-Glycerol 3-phosphate + FAD <=> Glycerone phosphate + FADH2 (R00848, EC 1.1.5.3). Catalysed by glycerol-3-phosphate dehydrogenase: CSPHI_08700.
- D-Ribulose 5-phosphate <=> D-Xylulose 5-phosphate (R01529, EC 5.1.3.1). Catalysed by ribulose-phosphate 3-epimerase: CSPHI_06320.
- 2-Polyprenyl-6-methoxy-1,4-benzoquinone <=> 2-Polyprenyl-3-methyl-6-methoxy-1,4-benzoquinone. 2-Polyprenyl-6-methoxy-1,4-benzoquinone + S-Adenosyl-L-methionine <=> 2-Polyprenyl-3-methyl-6-methoxy-1,4-benzoquinone + S-Adenosyl-L-homocysteine (R08774). Catalysed by demethylmenaquinone methyltransferase / 2-methoxy-6-polyprenyl-1,4-benzoquinol methylase: CSPHI_01300.
- D-Fructose 6-phosphate <=> D-Fructose 1,6-bisphosphate. ATP + D-Fructose 6-phosphate <=> ADP + D-Fructose 1,6-bisphosphate (R00756, EC 2.7.1.11). Catalysed by ATP-dependent phosphofructokinase / diphosphate-dependent phosphofructokinase: CSPHI_04530.
- D-Fructose 1,6-bisphosphate <=> Glycerone phosphate + D-Glyceraldehyde 3-phosphate (R01068, EC 4.1.2.13). Catalysed by fructose-bisphosphate aldolase, class II: CSPHI_11235.
- D-Glyceraldehyde 3-phosphate <=> Glycerone phosphate (R01015, EC 5.3.1.1). Catalysed by triosephosphate isomerase (TIM): CSPHI_06380.
- D-Glyceraldehyde 3-phosphate <=> 3-Phospho-D-glyceroyl phosphate. D-Glyceraldehyde 3-phosphate + Orthophosphate + NAD+ <=> 3-Phospho-D-glyceroyl phosphate + NADH + H+ (R01061, EC 1.2.1.12). Catalysed by glyceraldehyde 3-phosphate dehydrogenase (phosphorylating): CSPHI_06370, CSPHI_09135.
- D-Glyceraldehyde 3-phosphate + D-Fructose 6-phosphate <=> D-Erythrose 4-phosphate + D-Xylulose 5-phosphate. D-Fructose 6-phosphate + D-Glyceraldehyde 3-phosphate <=> D-Erythrose 4-phosphate + D-Xylulose 5-phosphate (R01067, EC 2.2.1.1). Catalysed by transketolase: CSPHI_06415.
- D-Glyceraldehyde 3-phosphate + Sedoheptulose 7-phosphate <=> D-Xylulose 5-phosphate + D-Ribose 5-phosphate. Sedoheptulose 7-phosphate + D-Glyceraldehyde 3-phosphate <=> D-Ribose 5-phosphate + D-Xylulose 5-phosphate (R01641, EC 2.2.1.1). Catalysed by transketolase: CSPHI_06415.
- D-Ribose 5-phosphate <=> 5-Phospho-alpha-D-ribose 1-diphosphate. ATP + D-Ribose 5-phosphate <=> AMP + 5-Phospho-alpha-D-ribose 1-diphosphate (R01049, EC 2.7.6.1). Catalysed by ribose-phosphate pyrophosphokinase: CSPHI_09120.
- D-Ribose 5-phosphate <=> D-Ribulose 5-phosphate (R01056, EC 5.3.1.6). Catalysed by ribose 5-phosphate isomerase B: CSPHI_03200.
- D-Glyceraldehyde 3-phosphate + Sedoheptulose 7-phosphate <=> D-Erythrose 4-phosphate + D-Fructose 6-phosphate. Sedoheptulose 7-phosphate + D-Glyceraldehyde 3-phosphate <=> D-Erythrose 4-phosphate + D-Fructose 6-phosphate (R08575, EC 2.2.1.2). Catalysed by transaldolase: CSPHI_06410.
- D-Fructose 6-phosphate <=> D-Fructose 1,6-bisphosphate. D-Fructose 1,6-bisphosphate + H2O <=> D-Fructose 6-phosphate + Orthophosphate (R00762, EC 3.1.3.11). Catalysed by fructose-1,6-bisphosphatase II: glpX (CSPHI_08910).
- D-Fructose 6-phosphate <=> D-Fructose 1,6-bisphosphate. Diphosphate + D-Fructose 6-phosphate <=> Orthophosphate + D-Fructose 1,6-bisphosphate (R00764, EC 2.7.1.90). Catalysed by ATP-dependent phosphofructokinase / diphosphate-dependent phosphofructokinase: CSPHI_04530.
- 2-Oxoadipate <=> Glutaryl-CoA. 2-Oxoadipate + CoA + NAD+ <=> Glutaryl-CoA + CO2 + NADH + H+ (R01933, EC 1.2.1.-). Catalysed by dihydrolipoyl dehydrogenase: CSPHI_00975.
- Glutaryl-CoA <=> Crotonoyl-CoA. Glutaryl-CoA + Electron-transferring flavoprotein <=> Crotonoyl-CoA + Reduced electron-transferring flavoprotein + CO2 (R02488, EC 1.3.8.6). Catalysed by glutaryl-CoA dehydrogenase: CSPHI_11300.
- Indole <=> L-Tryptophan. L-Serine + Indole <=> L-Tryptophan + H2O (R00674, EC 4.2.1.20). Catalysed by tryptophan synthase alpha chain: CSPHI_07460; tryptophan synthase beta chain: CSPHI_08220.
- meso-2,6-Diaminoheptanedioate <=> L-2-Amino-6-oxoheptanedioate. meso-2,6-Diaminoheptanedioate + NADP+ + H2O <=> L-2-Amino-6-oxoheptanedioate + Ammonia + NADPH + H+ (R02755, EC 1.4.1.16). Catalysed by diaminopimelate dehydrogenase: CSPHI_00485.
- Propanoyl-CoA <=> (S)-Methylmalonyl-CoA. ATP + Propanoyl-CoA + HCO3- <=> ADP + Orthophosphate + (S)-Methylmalonyl-CoA (R01859, EC 6.4.1.3). Catalysed by acetyl-CoA/propionyl-CoA/long-chain acyl-CoA carboxylase, biotin carboxylase, biotin carboxyl carrier protein: CSPHI_09655; propionyl-CoA/long-chain acyl-CoA carboxylase carboxyl transferase subunit: CSPHI_09635; acyl-CoA carboxylase epsilon subunit: CSPHI_09640.
- Prephenate <=> 3-(4-Hydroxyphenyl)pyruvate. Prephenate + NAD+ <=> 3-(4-Hydroxyphenyl)pyruvate + CO2 + NADH + H+ (R01728, EC 1.3.1.12). Catalysed by prephenate dehydrogenase: CSPHI_00490.
- Isocitrate <=> Oxalosuccinate. Isocitrate + NADP+ <=> Oxalosuccinate + NADPH + H+ (R01899, EC 1.1.1.42). Catalysed by isocitrate dehydrogenase: CSPHI_02345.
- Oxalosuccinate <=> 2-Oxoglutarate. Oxalosuccinate <=> 2-Oxoglutarate + CO2 (R00268, EC 1.1.1.42). Catalysed by isocitrate dehydrogenase: CSPHI_02345.
- (S)-Malate <=> Oxaloacetate. (S)-Malate + Quinone <=> Oxaloacetate + Hydroquinone (R00361, EC 1.1.5.4). Catalysed by malate dehydrogenase (quinone): CSPHI_05400.
- (S)-Malate <=> Fumarate. (S)-Malate <=> Fumarate + H2O (R01082, EC 4.2.1.2). Catalysed by fumarate hydratase, class II: aspA (CSPHI_08920).
- D-Glucose 1-phosphate <=> alpha-D-Glucose 6-phosphate (R00959, EC 5.4.2.2). Catalysed by phosphoglucomutase: CSPHI_02860.
- alpha-D-Glucose 6-phosphate <=> beta-D-Glucose 6-phosphate (R02739, EC 5.3.1.9). Catalysed by glucose-6-phosphate isomerase: CSPHI_02480.
- beta-D-Glucose 6-phosphate <=> D-Glucono-1,5-lactone 6-phosphate. beta-D-Glucose 6-phosphate + NADP+ <=> D-Glucono-1,5-lactone 6-phosphate + NADPH + H+ (R02736, EC 1.1.1.363, 1.1.1.49). Catalysed by glucose-6-phosphate 1-dehydrogenase: CSPHI_06405.
- D-Glucono-1,5-lactone 6-phosphate <=> 6-Phospho-D-gluconate. D-Glucono-1,5-lactone 6-phosphate + H2O <=> 6-Phospho-D-gluconate (R02035, EC 3.1.1.31). Catalysed by 6-phosphogluconolactonase: CSPHI_06395.
- 6-Phospho-D-gluconate <=> D-Ribulose 5-phosphate. 6-Phospho-D-gluconate + NADP+ <=> D-Ribulose 5-phosphate + CO2 + NADPH + H+ (R01528, EC 1.1.1.44). Catalysed by 6-phosphogluconate dehydrogenase: CSPHI_06910.
- 6-Phospho-D-gluconate <=> D-Ribulose 5-phosphate. 6-Phospho-D-gluconate + NAD+ <=> D-Ribulose 5-phosphate + CO2 + NADH + H+ (R10221, EC 1.1.1.343). Catalysed by 6-phosphogluconate dehydrogenase: CSPHI_06910.
- beta-D-Glucose 6-phosphate <=> D-Glucono-1,5-lactone 6-phosphate. beta-D-Glucose 6-phosphate + NAD+ <=> D-Glucono-1,5-lactone 6-phosphate + NADH + H+ (R10907, EC 1.1.1.363). Catalysed by glucose-6-phosphate 1-dehydrogenase: CSPHI_06405.
- alpha-D-Glucose 6-phosphate <=> beta-D-Fructose 6-phosphate (R02740, EC 5.3.1.9). Catalysed by glucose-6-phosphate isomerase: CSPHI_02480.
- alpha-D-Glucose 6-phosphate <=> D-Fructose 6-phosphate (R13199, EC 5.3.1.9). Catalysed by glucose-6-phosphate isomerase: CSPHI_02480.
- D-Glucose 1-phosphate <=> D-Glucose 6-phosphate (R08639, EC 5.4.2.2). Catalysed by phosphoglucomutase: CSPHI_02860.
- D-Glucose 6-phosphate <=> D-Glucose. ATP + D-Glucose <=> ADP + D-Glucose 6-phosphate (R00299, EC 2.7.1.2). Catalysed by glucokinase: CSPHI_07955.
- D-Gluconic acid <=> 6-Phospho-D-gluconate. ATP + D-Gluconic acid <=> ADP + 6-Phospho-D-gluconate (R01737, EC 2.7.1.12). Catalysed by gluconokinase: CSPHI_11720.
- D-Glucose 6-phosphate <=> D-Fructose 6-phosphate (R00771, EC 5.3.1.9). Catalysed by glucose-6-phosphate isomerase: CSPHI_02480.
- D-Glucose 6-phosphate <=> 1D-myo-Inositol 3-phosphate (R07324, EC 5.5.1.4). Catalysed by myo-inositol-1-phosphate synthase: CSPHI_11980.
- 1D-myo-Inositol 3-phosphate <=> myo-Inositol. 1D-myo-Inositol 3-phosphate + H2O <=> myo-Inositol + Orthophosphate (R01187, EC 3.1.3.25). Catalysed by myo-inositol-1(or 4)-monophosphatase: CSPHI_05875, CSPHI_07500.
- Starch <=> D-Glucose 1-phosphate. Starch + Orthophosphate <=> Amylose + D-Glucose 1-phosphate (R02111, EC 2.4.1.1). Catalysed by glycogen phosphorylase: CSPHI_04505; 4-alpha-glucanotransferase: CSPHI_08640.
- Starch <=> Maltose + Dextrin. Starch <=> Dextrin + Maltose (R02112, EC 3.2.1.133). Catalysed by cyclomaltodextrinase / maltogenic alpha-amylase / neopullulanase: CSPHI_03780.
- Maltodextrin <=> Maltose. Maltodextrin + H2O <=> Maltose (R11262, EC 3.2.1.133). Catalysed by cyclomaltodextrinase / maltogenic alpha-amylase / neopullulanase: CSPHI_03780.
- L-Homoserine <=> O-Succinyl-L-homoserine. Succinyl-CoA + L-Homoserine <=> CoA + O-Succinyl-L-homoserine (R01777, EC 2.3.1.46). Catalysed by homoserine O-acetyltransferase/O-succinyltransferase: CSPHI_02320.
- Succinate <=> Fumarate. Quinone + Succinate <=> Hydroquinone + Fumarate (R02164, EC 1.3.5.1). Catalysed by succinate dehydrogenase flavoprotein subunit: sdhA (CSPHI_01020); succinate dehydrogenase iron-sulfur subunit: CSPHI_01025; succinate dehydrogenase cytochrome b subunit: CSPHI_01015.
- Succinate <=> Succinyl-CoA. Succinyl-CoA + Acetate <=> Acetyl-CoA + Succinate (R10343, EC 2.8.3.18). Catalysed by succinyl-CoA:acetate CoA-transferase: CSPHI_04630.
- L-Threonine <=> 2-Oxobutanoate. L-Threonine <=> 2-Oxobutanoate + Ammonia (R00996, EC 4.3.1.19). Catalysed by threonine dehydratase: CSPHI_07715.
- Aminofructose 6-phosphate <=> Iminoerythrose 4-phosphate. Aminofructose 6-phosphate + D-Ribose 5-phosphate <=> Iminoerythrose 4-phosphate + Sedoheptulose 7-phosphate (R06590, EC 2.2.1.1). Catalysed by transketolase: CSPHI_06415.
- AMP <=> ADP. ATP + AMP <=> 2 ADP (R00127, EC 2.7.4.3). Catalysed by adenylate kinase: CSPHI_01750.
- IMP <=> 1-(5'-Phosphoribosyl)-5-formamido-4-imidazolecarboxamide. IMP + H2O <=> 1-(5'-Phosphoribosyl)-5-formamido-4-imidazolecarboxamide (R01127, EC 3.5.4.10). Catalysed by phosphoribosylaminoimidazolecarboxamide formyltransferase / IMP cyclohydrolase: purH (CSPHI_02525).
- IMP <=> Xanthosine 5'-phosphate. IMP + NAD+ + H2O <=> Xanthosine 5'-phosphate + NADH + H+ (R01130, EC 1.1.1.205). Catalysed by IMP dehydrogenase: CSPHI_02195, CSPHI_02200.
- Xanthosine 5'-phosphate <=> Xanthine. Xanthosine 5'-phosphate + Diphosphate <=> Xanthine + 5-Phospho-alpha-D-ribose 1-diphosphate (R02142, EC 2.4.2.8). Catalysed by hypoxanthine phosphoribosyltransferase: CSPHI_10785.
- L-Asparagine <=> L-Aspartate. L-Asparagine + H2O <=> L-Aspartate + Ammonia (R00485, EC 3.5.1.1). Catalysed by L-asparaginase: CSPHI_07780.
- Sulfate <=> Adenylyl sulfate. ATP + Sulfate <=> Diphosphate + Adenylyl sulfate (R00529, EC 2.7.7.4). Catalysed by sulfate adenylyltransferase subunit 1: CSPHI_11060; sulfate adenylyltransferase subunit 2: CSPHI_11065.
- L-Asparagine <=> L-Aspartate. ATP + L-Aspartate + L-Glutamine + H2O <=> AMP + Diphosphate + L-Asparagine + L-Glutamate (R00578, EC 6.3.5.4). Catalysed by asparagine synthase (glutamine-hydrolysing): CSPHI_08030.
- (S)-Lactate <=> Pyruvate. (S)-Lactate + NAD+ <=> Pyruvate + NADH + H+ (R00703, EC 1.1.1.27). Catalysed by L-lactate dehydrogenase: ldh (CSPHI_11815).
- 5-Phosphoribosylamine <=> 5-Phospho-alpha-D-ribose 1-diphosphate. 5-Phosphoribosylamine + Diphosphate + L-Glutamate <=> L-Glutamine + 5-Phospho-alpha-D-ribose 1-diphosphate + H2O (R01072, EC 2.4.2.14). Catalysed by amidophosphoribosyltransferase: CSPHI_10085.
- L-Leucine <=> 4-Methyl-2-oxopentanoate. L-Leucine + 2-Oxoglutarate <=> 4-Methyl-2-oxopentanoate + L-Glutamate (R01090, EC 2.6.1.42). Catalysed by branched-chain amino acid aminotransferase: CSPHI_08060.
- Butanoyl-CoA <=> Crotonoyl-CoA. Butanoyl-CoA + FAD <=> FADH2 + Crotonoyl-CoA (R01175, EC 1.3.3.6, 1.3.8.7). Catalysed by acyl-CoA oxidase: CSPHI_00300; acyl-CoA dehydrogenase: CSPHI_02955, CSPHI_10695.
- alpha-D-Glucose <=> beta-D-Glucose (R01602, EC 5.1.3.3). Catalysed by aldose 1-epimerase: CSPHI_05510.
- beta-D-Glucose <=> beta-D-Glucose 6-phosphate. ATP + beta-D-Glucose <=> ADP + beta-D-Glucose 6-phosphate (R01600, EC 2.7.1.2). Catalysed by glucokinase: CSPHI_07955.
- beta-D-Glucose <=> beta-D-Glucose 6-phosphate. Polyphosphate + beta-D-Glucose <=> Polyphosphate + beta-D-Glucose 6-phosphate (R02187, EC 2.7.1.63). Catalysed by polyphosphate glucokinase: CSPHI_05870.
- Apo-[acyl-carrier protein] <=> Acyl-carrier protein. CoA + Apo-[acyl-carrier protein] <=> Adenosine 3',5'-bisphosphate + Acyl-carrier protein (R01625, EC 2.7.8.7). Catalysed by holo-[acyl-carrier protein] synthase: CSPHI_03045; enterobactin synthetase component D / holo-[acyl-carrier protein] synthase: CSPHI_05485.
- alpha-D-Glucose <=> alpha-D-Glucose 6-phosphate. ATP + alpha-D-Glucose <=> ADP + alpha-D-Glucose 6-phosphate (R01786, EC 2.7.1.2). Catalysed by glucokinase: CSPHI_07955.
- (S)-3-Hydroxybutanoyl-CoA <=> Acetoacetyl-CoA. (S)-3-Hydroxybutanoyl-CoA + NAD+ <=> Acetoacetyl-CoA + NADH + H+ (R01975, EC 1.1.1.35). Catalysed by 3-hydroxyacyl-CoA dehydrogenase / enoyl-CoA hydratase / 3-hydroxybutyryl-CoA epimerase: CSPHI_11510.
- alpha-D-Glucose <=> alpha-D-Glucose 6-phosphate. Polyphosphate + alpha-D-Glucose <=> Polyphosphate + alpha-D-Glucose 6-phosphate (R02189, EC 2.7.1.63). Catalysed by polyphosphate glucokinase: CSPHI_05870.
- N-Acetylornithine <=> N-Acetyl-L-glutamate 5-semialdehyde. N-Acetylornithine + 2-Oxoglutarate <=> N-Acetyl-L-glutamate 5-semialdehyde + L-Glutamate (R02283, EC 2.6.1.11). Catalysed by acetylornithine/N-succinyldiaminopimelate aminotransferase: argD (CSPHI_07160).
- Prunasin <=> Mandelonitrile. Prunasin + H2O <=> Mandelonitrile + D-Glucose (R02558, EC 3.2.1.21). Catalysed by beta-glucosidase: CSPHI_05295.
- Prunasin <=> Amygdalin. Prunasin + D-Glucose <=> Amygdalin + H2O (R02985, EC 3.2.1.21). Catalysed by beta-glucosidase: CSPHI_05295.
- (S)-3-Hydroxybutanoyl-CoA <=> Crotonoyl-CoA. (S)-3-Hydroxybutanoyl-CoA <=> Crotonoyl-CoA + H2O (R03026, EC 4.2.1.17). Catalysed by enoyl-CoA hydratase: CSPHI_09915; 3-hydroxyacyl-CoA dehydrogenase / enoyl-CoA hydratase / 3-hydroxybutyryl-CoA epimerase: CSPHI_11510.
- (S)-2-Methylbutanoyl-CoA <=> 2-Methylbut-2-enoyl-CoA. (S)-2-Methylbutanoyl-CoA + Acceptor <=> 2-Methylbut-2-enoyl-CoA + Reduced acceptor (R03172, EC 1.3.8.5, 1.3.8.7). Catalysed by acyl-CoA dehydrogenase: CSPHI_02955, CSPHI_10695; short-chain 2-methylacyl-CoA dehydrogenase: CSPHI_02550.
- 5-Phosphoribosylamine <=> 5'-Phosphoribosylglycinamide. ATP + 5-Phosphoribosylamine + Glycine <=> ADP + Orthophosphate + 5'-Phosphoribosylglycinamide (R04144, EC 6.3.4.13). Catalysed by phosphoribosylamine---glycine ligase: CSPHI_10325.
- 5'-Phosphoribosylglycinamide <=> 5'-Phosphoribosyl-N-formylglycinamide. 10-Formyltetrahydrofolate + 5'-Phosphoribosylglycinamide <=> Tetrahydrofolate + 5'-Phosphoribosyl-N-formylglycinamide (R04325, EC 2.1.2.2). Catalysed by phosphoribosylglycinamide formyltransferase 1: CSPHI_02520.
- 5'-Phosphoribosyl-N-formylglycinamide <=> 2-(Formamido)-N1-(5'-phosphoribosyl)acetamidine. ATP + 5'-Phosphoribosyl-N-formylglycinamide + L-Glutamine + H2O <=> ADP + Orthophosphate + 2-(Formamido)-N1-(5'-phosphoribosyl)acetamidine + L-Glutamate (R04463, EC 6.3.5.3). Catalysed by phosphoribosylformylglycinamidine synthase subunit PurS: CSPHI_10145; phosphoribosylformylglycinamidine synthase subunit PurQ / glutaminase: CSPHI_10140.
- 2-(Formamido)-N1-(5'-phosphoribosyl)acetamidine <=> Aminoimidazole ribotide. ATP + 2-(Formamido)-N1-(5'-phosphoribosyl)acetamidine <=> ADP + Orthophosphate + Aminoimidazole ribotide (R04208, EC 6.3.3.1). Catalysed by phosphoribosylformylglycinamidine cyclo-ligase: CSPHI_10080.
- Aminoimidazole ribotide <=> 5-Carboxyamino-1-(5-phospho-D-ribosyl)imidazole. ATP + Aminoimidazole ribotide + HCO3- <=> ADP + Orthophosphate + 5-Carboxyamino-1-(5-phospho-D-ribosyl)imidazole (R07404, EC 6.3.4.18). Catalysed by 5-(carboxyamino)imidazole ribonucleotide synthase: CSPHI_09610.
- 5-Carboxyamino-1-(5-phospho-D-ribosyl)imidazole <=> 1-(5-Phospho-D-ribosyl)-5-amino-4-imidazolecarboxylate (R07405, EC 5.4.99.18). Catalysed by 5-(carboxyamino)imidazole ribonucleotide mutase: CSPHI_09605.
- 1-(5-Phospho-D-ribosyl)-5-amino-4-imidazolecarboxylate <=> 1-(5'-Phosphoribosyl)-5-amino-4-(N-succinocarboxamide)-imidazole. ATP + 1-(5-Phospho-D-ribosyl)-5-amino-4-imidazolecarboxylate + L-Aspartate <=> ADP + Orthophosphate + 1-(5'-Phosphoribosyl)-5-amino-4-(N-succinocarboxamide)-imidazole (R04591, EC 6.3.2.6). Catalysed by phosphoribosylaminoimidazole-succinocarboxamide synthase: CSPHI_10185.
- 1-(5'-Phosphoribosyl)-5-amino-4-(N-succinocarboxamide)-imidazole <=> 1-(5'-Phosphoribosyl)-5-amino-4-imidazolecarboxamide. 1-(5'-Phosphoribosyl)-5-amino-4-(N-succinocarboxamide)-imidazole <=> Fumarate + 1-(5'-Phosphoribosyl)-5-amino-4-imidazolecarboxamide (R04559, EC 4.3.2.2). Catalysed by adenylosuccinate lyase: CSPHI_10305.
- 1-(5'-Phosphoribosyl)-5-amino-4-imidazolecarboxamide <=> 1-(5'-Phosphoribosyl)-5-formamido-4-imidazolecarboxamide. 10-Formyltetrahydrofolate + 1-(5'-Phosphoribosyl)-5-amino-4-imidazolecarboxamide <=> Tetrahydrofolate + 1-(5'-Phosphoribosyl)-5-formamido-4-imidazolecarboxamide (R04560, EC 2.1.2.3). Catalysed by phosphoribosylaminoimidazolecarboxamide formyltransferase / IMP cyclohydrolase: purH.
- 5'-Phosphoribosylglycinamide <=> 5'-Phosphoribosyl-N-formylglycinamide. Formate + ATP + 5'-Phosphoribosylglycinamide <=> ADP + Orthophosphate + 5'-Phosphoribosyl-N-formylglycinamide (R06974, EC 6.3.1.21). Catalysed by phosphoribosylglycinamide formyltransferase 2: CSPHI_11180.
- (2S,3S)-3-Hydroxy-2-methylbutanoyl-CoA <=> 2-Methylacetoacetyl-CoA. (2S,3S)-3-Hydroxy-2-methylbutanoyl-CoA + NAD+ <=> 2-Methylacetoacetyl-CoA + NADH + H+ (R04203, EC 1.1.1.35). Catalysed by 3-hydroxyacyl-CoA dehydrogenase / enoyl-CoA hydratase / 3-hydroxybutyryl-CoA epimerase: CSPHI_11510.
- (2S,3S)-3-Hydroxy-2-methylbutanoyl-CoA <=> 2-Methylbut-2-enoyl-CoA. (2S,3S)-3-Hydroxy-2-methylbutanoyl-CoA <=> 2-Methylbut-2-enoyl-CoA + H2O (R04204, EC 4.2.1.17). Catalysed by enoyl-CoA hydratase: CSPHI_09915; 3-hydroxyacyl-CoA dehydrogenase / enoyl-CoA hydratase / 3-hydroxybutyryl-CoA epimerase: CSPHI_11510.
- 2-Octaprenyl-6-methoxy-1,4-benzoquinone <=> 2-Octaprenyl-3-methyl-6-methoxy-1,4-benzoquinone. 2-Octaprenyl-6-methoxy-1,4-benzoquinone + S-Adenosyl-L-methionine <=> 2-Octaprenyl-3-methyl-6-methoxy-1,4-benzoquinone + S-Adenosyl-L-homocysteine (R04990). Catalysed by demethylmenaquinone methyltransferase / 2-methoxy-6-polyprenyl-1,4-benzoquinol methylase: CSPHI_01300.
- Very-long-chain acyl-CoA <=> Very-long-chain alpha-carboxyacyl-CoA. ATP + Very-long-chain acyl-CoA + HCO3- <=> ADP + Orthophosphate + Very-long-chain alpha-carboxyacyl-CoA (R13256, EC 6.4.1.-). Catalysed by acetyl-CoA/propionyl-CoA/long-chain acyl-CoA carboxylase, biotin carboxylase, biotin carboxyl carrier protein: CSPHI_09655; long-chain acyl-CoA carboxylase carboxyl transferase subunit: CSPHI_11640; propionyl-CoA/long-chain acyl-CoA carboxylase carboxyl transferase subunit: CSPHI_09635; acyl-CoA carboxylase epsilon subunit: CSPHI_09640.
- Meromycolic acid <=> Meromycoloyl-[acp Pks13]. ATP + Meromycolic acid + Acyl-carrier protein <=> AMP + Diphosphate + Meromycoloyl-[acp Pks13] (R13274, EC 6.2.1.-). Catalysed by fatty acyl-AMP ligase FadD32: CSPHI_11650.
- Trehalose mycolic-beta-ketoester <=> Trehalose monomycolate. Trehalose monomycolate + NADP+ <=> Trehalose mycolic-beta-ketoester + NADPH + H+ (R13276). Catalysed by mycolic acid reductase: CSPHI_03115.
- Trehalose monomycolate <=> Trehalose dimycolate + alpha,alpha-Trehalose. 2 Trehalose monomycolate <=> alpha,alpha-Trehalose + Trehalose dimycolate (R13277, EC 2.3.1.122). Catalysed by diacylglycerol O-acyltransferase / trehalose O-mycolyltransferase / mycolyltransferase Ag85: CSPHI_11670.
- Links Sinigrin and Sinigrin-6-phosphate. Sinigrin + Protein N(pi)-phospho-L-histidine <=> Sinigrin-6-phosphate + Protein histidine (R13791, EC 2.7.1.-). Catalysed by beta-glucoside PTS system EIICBA component: CSPHI_04405.
- UDP-glucose <=> alpha,alpha'-Trehalose 6-phosphate. UDP-glucose + alpha-D-Glucose 6-phosphate <=> UDP + alpha,alpha'-Trehalose 6-phosphate (R02737, EC 2.4.1.15). Catalysed by trehalose 6-phosphate synthase: CSPHI_10420.
- alpha,alpha'-Trehalose 6-phosphate <=> alpha,alpha-Trehalose. alpha,alpha'-Trehalose 6-phosphate + H2O <=> alpha,alpha-Trehalose + Orthophosphate (R02778, EC 3.1.3.12). Catalysed by trehalose 6-phosphate phosphatase: CSPHI_10445.
- Prephytoene diphosphate <=> all-trans-Phytoene + Diphosphate (R07270, EC 2.5.1.32). Catalysed by 15-cis-phytoene synthase: CSPHI_07925.
- Enzyme N6-(dihydrolipoyl)lysine + NAD+ <=> Enzyme N6-(lipoyl)lysine + NADH + H+ (R07618, EC 1.8.1.4). Catalysed by dihydrolipoyl dehydrogenase: CSPHI_00975.

[Other genes on the map]
- CSPHI_11645: polyketide synthase [K12437]

[Modules complete in this genome]
- Valine/isoleucine biosynthesis, pyruvate => valine / 2-oxobutanoate => isoleucine (M00019)
- Cysteine biosynthesis, serine => cysteine (M00021)
- Glyoxylate cycle (M00012)
- Threonine biosynthesis, aspartate => homoserine => threonine (M00018)
- Lycopene biosynthesis, geranylgeranyl-PP => lycopene (M00097)
- Siroheme biosynthesis, glutamyl-tRNA => siroheme (M00846)
- dTDP-L-Rha biosynthesis, Glc-1P => dTDP-L-Rha (M00793)
